One subsystem of Lactobacillus plantarum strain Lp813 (Tjmoutinho/Lactobacillus), a genome-scale metabolic model of Lactiplantibacillus plantarum: 3 reactions and 1 gene.
The model file names no subsystems; reactions are grouped by the subsystem or pathway that their identifiers have in BiGG, VMH, KEGG or MetaCyc, so a group may be only a fragment of its pathway.

1. rxn07875, EC 1.2.1.-, 1.2.1.86
   H2O + NAD + Geranial <=> NADH + 2 H+ + Geranic acid  (cytosol)
   Genes: 1590_._485_._peg_._2932

2. rxn07876, EC 1.2.1.-
   H2O + NAD + (R)-(+)-Citronellal <=> NADH + 2 H+ + Citronellate  (cytosol)
   Genes: 1590_._485_._peg_._2932

3. rxn07885, EC 1.2.1.-
   H2O + NAD + (S)-(-)-Citronellal <=> NADH + 2 H+ + Citronellate  (cytosol)
   Genes: 1590_._485_._peg_._2932

Subsystem: Geraniol degradation